Cardiolipin Biosynthesis CL(i-12:0/15:0/a-15:0/16:0) (SMP0311587)

Organism: Mus musculus
Category: Metabolite Pathway / Metabolic

Description:
Cardiolipin (CL) is an important component of the inner mitochondrial membrane where it constitutes about 20% of the total lipid composition. It is essential for the optimal function of numerous enzymes that are involved in mitochondrial energy metabolism (Wikipedia). Cardiolipin biosynthesis occurs mainly in the mitochondria, but there also exists an alternative synthesis route for CDP-diacylglycerol that takes place in the endoplasmic reticulum. This second route may supplement this pathway. All membrane-localized enzymes are coloured dark green in the image. First, dihydroxyacetone phosphate (or glycerone phosphate) from glycolysis is used by the cytosolic enzyme glycerol-3-phosphate dehydrogenase [NAD(+)] to synthesize sn-glycerol 3-phosphate. Second, the mitochondrial outer membrane enzyme glycerol-3-phosphate acyltransferase esterifies an acyl-group to the sn-1 position of sn-glycerol 3-phosphate to form 1-acyl-sn-glycerol 3-phosphate (lysophosphatidic acid or LPA). Third, the enzyme 1-acyl-sn-glycerol-3-phosphate acyltransferase converts LPA into phosphatidic acid (PA or 1,2-diacyl-sn-glycerol 3-phosphate) by esterifying an acyl-group to the sn-2 position of the glycerol backbone. PA is then transferred to the inner mitochondrial membrane to continue cardiolipin synthesis. Fourth, magnesium-dependent phosphatidate cytidylyltransferase catalyzes the conversion of PA into CDP-diacylglycerol. Fifth, CDP-diacylglycerol--glycerol-3-phosphate 3-phosphatidyltransferase synthesizes phosphatidylglycerophosphate (PGP). Sixth, phosphatidylglycerophosphatase and protein-tyrosine phosphatase dephosphorylates PGP to form phosphatidylglycerol (PG). Last, cardiolipin synthase catalyzes the synthesis of cardiolipin by transferring a phosphatidyl group from a second CDP-diacylglycerol to PG. It requires a divalent metal cation cofactor.

References:
PMID 3027100, PMID 3755721, PMID 3015943, PMID 1721057, PMID 16682971, PMID 16141072